AGORA2 Staphylococcus aureus subsp aureus Mu3: Vitamin B2 metabolism
Organism: Staphylococcus aureus subsp aureus Mu3
14 reactions and 13 genes.

- D-ribulose 5-phosphate(2-) => 3,4-dihydroxy-2-butanone 4-phosphate + Formate + H+ in the cytosol. 3,4-Dihydroxy-2-butanone-4-phosphate synthase (EC 4.1.99.12), encoded by 418127.6.1801_6.peg. MetaNetX MNXR26412.
- 4-(1-D-Ribitylamino)-5-aminouracil + 3,4-dihydroxy-2-butanone 4-phosphate => 6,7-Dimethyl-8-(1-D-ribityl)lumazine + 2 H2O + phosphate in the cytosol. riboflavin synthase (EC 2.5.1.9), encoded by 418127.6.1800_8.peg. MetaNetX MNXR82301.
- 2 6,7-Dimethyl-8-(1-D-ribityl)lumazine => 4-(1-D-Ribitylamino)-5-aminouracil + Riboflavin in the cytosol. riboflavin synthase (EC 2.5.1.9), encoded by 418127.6.1802_10.peg. MetaNetX MNXR84099.
- ATP + Riboflavin => ADP + FMN + H+ in the cytosol. Riboflavin Kinase (EC 2.7.1.26), encoded by 418127.6.1286_17_19.peg. KEGG R00549; MetaNetX MNXR103429.
- ATP + FMN + H+ => FAD + Diphosphate in the cytosol. FMN Adenylyltransferase (EC 2.7.7.2), encoded by 418127.6.1286_17_19.peg. Rhea 17240; KEGG R00161; MetaNetX MNXR95501.
- FMN + H+ + NADH => Reduced FMN + NAD+ in the cytosol. FMN reductase (EC 1.5.1.29), encoded by SAHV_RS01740. MetaNetX MNXR69003.
- 2,5-Diamino-6-(ribosylamino)-4-(3H)-pyrimidinone 5-phosphate + H2O + H+ => 5-Amino-6-(5-phosphoribosylamino)uracil + Ammonium in the cytosol. diaminohydroxyphosphoribosylaminopryrimidine deaminase (25drapp) (EC 3.5.4.26), encoded by 418127.6.1803_2_5.peg.
- 5-Amino-6-(5-phosphoribosylamino)uracil + H+ + NADPH => 5-Amino-6-(5-phosphoribitylamino)uracil + NADP+ in the cytosol. 5-amino-6-(5-phosphoribosylamino)uracil reductase (EC 1.1.1.193), encoded by 418127.6.1803_2_5.peg. MetaNetX MNXR745.
- 5-Amino-6-(5-phosphoribitylamino)uracil + H2O => 4-(1-D-Ribitylamino)-5-aminouracil + phosphate in the cytosol. pyrimidine phosphatase (EC 3.1.3.-), encoded by 418127.6.981.peg. MetaNetX MNXR4352.
- 4 Fe2+ + 4 H+ + O2 => 4 Fe3+ + 2 H2O in the cytosol. Ferroxidase (EC 1.16.3.1), encoded by SAHV_RS11560. MetaNetX MNXR2250.
- GTP + 3 H2O => 2,5-Diamino-6-hydroxy-4-(5-phosphoribosylamino)-pyrimidine + Formate + 2 H+ + Diphosphate in the cytosol. GTP cyclohydrolase II (EC 3.5.4.25), encoded by 418127.6.1801_6.peg. MetaNetX MNXR2835.
- 2,5-Diamino-6-hydroxy-4-(5-phosphoribosylamino)-pyrimidine + H2O + H+ => 5-Amino-6-(5-phosphoribosylamino)uracil + Ammonium in the cytosol. diaminohydroxyphosphoribosylaminopyrimidine deaminase (EC 3.5.4.26), encoded by SAHV_RS09375 and SAHV_RS09375. MetaNetX MNXR82287.
- ATP + GTP => AMP + Guanosine 3-diphosphate 5-triphosphate + H+ in the cytosol. GTP diphosphokinase (EC 2.7.6.5), encoded by SAHV_RS08640 or (SAHV_RS13545 or SAHV_RS05300). MetaNetX MNXR69192.
- H2O + NMN => phosphate + N-Ribosylnicotinamide in the cytosol. 5-Nucleotidase (dTMP) (EC 3.1.3.35, 3.1.3.5, 3.1.3.89), encoded by SAHV_RS00125. MetaNetX MNXR15016.

Genes: 418127.6.1803_2_5.peg, 418127.6.1801_6.peg, SAHV_RS09375, SAHV_RS11560, 418127.6.1286_17_19.peg, SAHV_RS01740, SAHV_RS08640, SAHV_RS13545, SAHV_RS05300, SAHV_RS00125, 418127.6.981.peg, 418127.6.1800_8.peg, 418127.6.1802_10.peg